# Chloroalkane and chloroalkene degradation - Bdellovibrio sp. ZAP7
KEGG pathway bdz00625
Organism: Bdellovibrio sp. ZAP7 (Prokaryotes > Bacteria > Bdellovibrionota > Bdellovibrio)
Derived from the reference map by orthology, which does not show that the pathway is active here.
Class: Metabolism > Xenobiotics biodegradation and metabolism

Reactions
  Chloroacetaldehyde => Chloroacetic acid. Chloroacetaldehyde + NAD+ + H2O <=> Chloroacetic acid + NADH + H+ (R05286, EC 1.2.1.3). Catalysed by aldehyde dehydrogenase (NAD+): DOM22_12170.
  trans-3-Chloro-2-propene-1-ol => trans-3-Chloroallyl aldehyde. trans-3-Chloro-2-propene-1-ol + NAD+ <=> trans-3-Chloroallyl aldehyde + NADH + H+ (R05233, EC 1.1.1.1). Catalysed by S-(hydroxymethyl)glutathione dehydrogenase / alcohol dehydrogenase: DOM22_19180.
  trans-3-Chloroallyl aldehyde => trans-3-Chloroacrylic acid. trans-3-Chloroallyl aldehyde + H2O <=> trans-3-Chloroacrylic acid + 2 H+ (R05237, EC 1.2.1.3). Catalysed by aldehyde dehydrogenase (NAD+): DOM22_12170.
  cis-3-Chloro-2-propene-1-ol => cis-3-Chloroallyl aldehyde. cis-3-Chloro-2-propene-1-ol + NAD+ <=> cis-3-Chloroallyl aldehyde + NADH + H+ (R05234, EC 1.1.1.1). Catalysed by S-(hydroxymethyl)glutathione dehydrogenase / alcohol dehydrogenase: DOM22_19180.
  cis-3-Chloroallyl aldehyde => cis-3-Chloroacrylic acid. cis-3-Chloroallyl aldehyde + H2O <=> cis-3-Chloroacrylic acid + 2 H+ (R05238, EC 1.2.1.3). Catalysed by aldehyde dehydrogenase (NAD+): DOM22_12170.
